# Fatty acid metabolism - Glutamicibacter mishrai
KEGG pathway gmi01212
Organism: Glutamicibacter mishrai (Prokaryotes > Bacteria > Actinomycetota > Glutamicibacter)
Genes are placed on KEGG's reference pathway by orthology. The organism may not use every step.
Only part of this genome's gene assignments is listed here.
Class: Pathway map

beta-Oxidation (module M00087, partly present)
(1) Palmitoyl-CoA => trans-Hexadec-2-enoyl-CoA. Palmitoyl-CoA + FAD <=> trans-Hexadec-2-enoyl-CoA + FADH2 (R01279, EC 1.3.3.6). Catalysed by acyl-CoA oxidase: NMP99_08335.
(2) trans-Hexadec-2-enoyl-CoA <=> (S)-3-Hydroxyhexadecanoyl-CoA. Reaction R04738.
(3) (S)-3-Hydroxyhexadecanoyl-CoA <=> 3-Oxopalmitoyl-CoA. Reaction R04737.
(4) 3-Oxopalmitoyl-CoA <=> Tetradecanoyl-CoA + Acetyl-CoA. Tetradecanoyl-CoA + Acetyl-CoA <=> CoA + 3-Oxopalmitoyl-CoA (R03991, EC 2.3.1.16). Catalysed by acetyl-CoA acyltransferase: NMP99_10240.
(5) Tetradecanoyl-CoA => trans-Tetradec-2-enoyl-CoA. Tetradecanoyl-CoA + FAD <=> trans-Tetradec-2-enoyl-CoA + FADH2 (R03990, EC 1.3.3.6). Catalysed by acyl-CoA oxidase: NMP99_08335.
(6) trans-Tetradec-2-enoyl-CoA <=> (S)-3-Hydroxytetradecanoyl-CoA. Reaction R04740.
(7) (S)-3-Hydroxytetradecanoyl-CoA <=> 3-Oxotetradecanoyl-CoA. Reaction R04739.
(8) 3-Oxotetradecanoyl-CoA <=> Lauroyl-CoA + Acetyl-CoA. Lauroyl-CoA + Acetyl-CoA <=> CoA + 3-Oxotetradecanoyl-CoA (R03858, EC 2.3.1.16). Catalysed by acetyl-CoA acyltransferase: NMP99_10240.
(9) Lauroyl-CoA => 2-trans-Dodecenoyl-CoA. Lauroyl-CoA + FAD <=> 2-trans-Dodecenoyl-CoA + FADH2 (R03857, EC 1.3.3.6). Catalysed by acyl-CoA oxidase: NMP99_08335.
(10) 2-trans-Dodecenoyl-CoA <=> (S)-3-Hydroxydodecanoyl-CoA. Reaction R04170.
(11) (S)-3-Hydroxydodecanoyl-CoA <=> 3-Oxododecanoyl-CoA. Reaction R04741.
(12) 3-Oxododecanoyl-CoA <=> Decanoyl-CoA + Acetyl-CoA. Decanoyl-CoA + Acetyl-CoA <=> CoA + 3-Oxododecanoyl-CoA (R04742, EC 2.3.1.16). Catalysed by acetyl-CoA acyltransferase: NMP99_10240.
(13) Decanoyl-CoA => trans-Dec-2-enoyl-CoA. Decanoyl-CoA + FAD <=> trans-Dec-2-enoyl-CoA + FADH2 (R04754, EC 1.3.3.6). Catalysed by acyl-CoA oxidase: NMP99_08335.
(14) trans-Dec-2-enoyl-CoA <=> (S)-Hydroxydecanoyl-CoA. Reaction R04744.
(15) (S)-Hydroxydecanoyl-CoA <=> 3-Oxodecanoyl-CoA. Reaction R04743.
(16) 3-Oxodecanoyl-CoA <=> Octanoyl-CoA + Acetyl-CoA. Octanoyl-CoA + Acetyl-CoA <=> CoA + 3-Oxodecanoyl-CoA (R03778, EC 2.3.1.16). Catalysed by acetyl-CoA acyltransferase: NMP99_10240.
(17) Octanoyl-CoA => trans-Oct-2-enoyl-CoA. Octanoyl-CoA + FAD <=> trans-Oct-2-enoyl-CoA + FADH2 (R03777, EC 1.3.3.6). Catalysed by acyl-CoA oxidase: NMP99_08335.
(18) trans-Oct-2-enoyl-CoA <=> (S)-3-Hydroxyoctanoyl-CoA. Reaction R04746.
(19) (S)-3-Hydroxyoctanoyl-CoA <=> 3-Oxooctanoyl-CoA. Reaction R04745.
(20) 3-Oxooctanoyl-CoA <=> Hexanoyl-CoA + Acetyl-CoA. Hexanoyl-CoA + Acetyl-CoA <=> CoA + 3-Oxooctanoyl-CoA (R04747, EC 2.3.1.16). Catalysed by acetyl-CoA acyltransferase: NMP99_10240.
(21) Hexanoyl-CoA => trans-Hex-2-enoyl-CoA. Hexanoyl-CoA + FAD <=> trans-Hex-2-enoyl-CoA + FADH2 (R04751, EC 1.3.3.6). Catalysed by acyl-CoA oxidase: NMP99_08335.
(22) trans-Hex-2-enoyl-CoA <=> (S)-Hydroxyhexanoyl-CoA. Reaction R04749.
(23) (S)-Hydroxyhexanoyl-CoA <=> 3-Oxohexanoyl-CoA. Reaction R04748.
(24) 3-Oxohexanoyl-CoA <=> Butanoyl-CoA + Acetyl-CoA. Acetyl-CoA + Butanoyl-CoA <=> CoA + 3-Oxohexanoyl-CoA (R01177, EC 2.3.1.16, 2.3.1.9). Catalysed by acetyl-CoA C-acetyltransferase: NMP99_08345, NMP99_09680, NMP99_11250, NMP99_14695; acetyl-CoA acyltransferase: NMP99_10240.
(25) Butanoyl-CoA <=> Crotonoyl-CoA. Butanoyl-CoA + FAD <=> FADH2 + Crotonoyl-CoA (R01175, EC 1.3.3.6). Catalysed by acyl-CoA oxidase: NMP99_08335.
(26) Crotonoyl-CoA <=> (S)-3-Hydroxybutanoyl-CoA. Reaction R03026.
(27) (S)-3-Hydroxybutanoyl-CoA <=> Acetoacetyl-CoA. Reaction R01975.
(28) Acetoacetyl-CoA <=> Acetyl-CoA. 2 Acetyl-CoA <=> CoA + Acetoacetyl-CoA (R00238, EC 2.3.1.16, 2.3.1.9). Catalysed by acetyl-CoA C-acetyltransferase: NMP99_08345, NMP99_09680, NMP99_11250, NMP99_14695; acetyl-CoA acyltransferase: NMP99_10240.

Fatty acid biosynthesis, initiation (module M00082, partly present)
(1) Acetyl-CoA => Malonyl-CoA. ATP + Acetyl-CoA + HCO3- <=> ADP + Orthophosphate + Malonyl-CoA (R00742, EC 6.4.1.2). Catalysed by acetyl-CoA/propionyl-CoA/long-chain acyl-CoA carboxylase, biotin carboxylase, biotin carboxyl carrier protein: NMP99_03965, NMP99_04745.
(2) Malonyl-CoA => Malonyl-[acyl-carrier protein]. Malonyl-CoA + Acyl-carrier protein <=> CoA + Malonyl-[acyl-carrier protein] (R01626, EC 2.3.1.39). Catalysed by [acyl-carrier-protein] S-malonyltransferase: NMP99_07965.
(3) From the substrate of step 1: Acetyl-CoA => Acetyl-[acyl-carrier protein]. Reaction R01624.
(4) Acetyl-[acyl-carrier protein] + Malonyl-[acyl-carrier protein] => Acetoacetyl-[acp]. Acetyl-[acyl-carrier protein] + Malonyl-[acyl-carrier protein] <=> Acetoacetyl-[acp] + CO2 + Acyl-carrier protein (R04355, EC 2.3.1.179). Catalysed by 3-oxoacyl-[acyl-carrier-protein] synthase II: fabF (NMP99_07955).
Alternative to steps 3-4: Acetyl-CoA + Malonyl-[acyl-carrier protein] => Acetoacetyl-[acp]. Acetyl-CoA + Malonyl-[acyl-carrier protein] <=> Acetoacetyl-[acp] + CoA + CO2 (R10707, EC 2.3.1.180). Catalysed by 3-oxoacyl-[acyl-carrier-protein] synthase III: NMP99_03910, NMP99_14715.

Further reactions
Acetoacetyl-[acp] => (3R)-3-Hydroxybutanoyl-[acyl-carrier protein]. (3R)-3-Hydroxybutanoyl-[acyl-carrier protein] + NADP+ <=> Acetoacetyl-[acp] + NADPH + H+ (R04533, EC 1.1.1.100). Catalysed by 3-oxoacyl-[acyl-carrier protein] reductase: NMP99_01680, NMP99_08250, NMP99_08350, NMP99_09155.
Butyryl-[acp] + Malonyl-[acyl-carrier protein] => 3-Oxohexanoyl-[acp]. Butyryl-[acp] + Malonyl-[acyl-carrier protein] <=> 3-Oxohexanoyl-[acp] + CO2 + Acyl-carrier protein (R04952, EC 2.3.1.179). Catalysed by 3-oxoacyl-[acyl-carrier-protein] synthase II: fabF.
3-Oxohexanoyl-[acp] => (3R)-3-Hydroxyhexanoyl-[acyl-carrier protein]. (3R)-3-Hydroxyhexanoyl-[acyl-carrier protein] + NADP+ <=> 3-Oxohexanoyl-[acp] + NADPH + H+ (R04953, EC 1.1.1.100). Catalysed by 3-oxoacyl-[acyl-carrier protein] reductase: NMP99_01680, NMP99_08250, NMP99_08350, NMP99_09155.
Hexanoyl-[acp] + Malonyl-[acyl-carrier protein] => 3-Oxooctanoyl-[acp]. Hexanoyl-[acp] + Malonyl-[acyl-carrier protein] <=> 3-Oxooctanoyl-[acp] + CO2 + Acyl-carrier protein (R04957, EC 2.3.1.179). Catalysed by 3-oxoacyl-[acyl-carrier-protein] synthase II: fabF.
3-Oxooctanoyl-[acp] => (3R)-3-Hydroxyoctanoyl-[acyl-carrier protein]. (3R)-3-Hydroxyoctanoyl-[acyl-carrier protein] + NADP+ <=> 3-Oxooctanoyl-[acp] + NADPH + H+ (R04536, EC 1.1.1.100). Catalysed by 3-oxoacyl-[acyl-carrier protein] reductase: NMP99_01680, NMP99_08250, NMP99_08350, NMP99_09155.
Octanoyl-[acp] + Malonyl-[acyl-carrier protein] => 3-Oxodecanoyl-[acp]. Octanoyl-[acp] + Malonyl-[acyl-carrier protein] <=> 3-Oxodecanoyl-[acp] + CO2 + Acyl-carrier protein (R04960, EC 2.3.1.179). Catalysed by 3-oxoacyl-[acyl-carrier-protein] synthase II: fabF.
3-Oxodecanoyl-[acp] => (3R)-3-Hydroxydecanoyl-[acyl-carrier protein]. (3R)-3-Hydroxydecanoyl-[acyl-carrier protein] + NADP+ <=> 3-Oxodecanoyl-[acp] + NADPH (R04534, EC 1.1.1.100). Catalysed by 3-oxoacyl-[acyl-carrier protein] reductase: NMP99_01680, NMP99_08250, NMP99_08350, NMP99_09155.
Decanoyl-[acp] + Malonyl-[acyl-carrier protein] => 3-Oxododecanoyl-[acp]. Decanoyl-[acp] + Malonyl-[acyl-carrier protein] <=> 3-Oxododecanoyl-[acp] + CO2 + Acyl-carrier protein (R04963, EC 2.3.1.179). Catalysed by 3-oxoacyl-[acyl-carrier-protein] synthase II: fabF.
3-Oxododecanoyl-[acp] => (3R)-3-Hydroxydodecanoyl-[acyl-carrier protein]. (3R)-3-Hydroxydodecanoyl-[acyl-carrier protein] + NADP+ <=> 3-Oxododecanoyl-[acp] + NADPH + H+ (R04964, EC 1.1.1.100). Catalysed by 3-oxoacyl-[acyl-carrier protein] reductase: NMP99_01680, NMP99_08250, NMP99_08350, NMP99_09155.
Dodecanoyl-[acyl-carrier protein] + Malonyl-[acyl-carrier protein] => 3-Oxotetradecanoyl-[acp]. Dodecanoyl-[acyl-carrier protein] + Malonyl-[acyl-carrier protein] <=> 3-Oxotetradecanoyl-[acp] + CO2 + Acyl-carrier protein (R04726, EC 2.3.1.179). Catalysed by 3-oxoacyl-[acyl-carrier-protein] synthase II: fabF.
3-Oxotetradecanoyl-[acp] => (3R)-3-Hydroxytetradecanoyl-[acyl-carrier protein]. (3R)-3-Hydroxytetradecanoyl-[acyl-carrier protein] + NADP+ <=> 3-Oxotetradecanoyl-[acp] + NADPH + H+ (R04566, EC 1.1.1.100). Catalysed by 3-oxoacyl-[acyl-carrier protein] reductase: NMP99_01680, NMP99_08250, NMP99_08350, NMP99_09155.
Tetradecanoyl-[acp] + Malonyl-[acyl-carrier protein] => 3-Oxohexadecanoyl-[acp]. Tetradecanoyl-[acp] + Malonyl-[acyl-carrier protein] <=> 3-Oxohexadecanoyl-[acp] + CO2 + Acyl-carrier protein (R04968, EC 2.3.1.179). Catalysed by 3-oxoacyl-[acyl-carrier-protein] synthase II: fabF.
3-Oxohexadecanoyl-[acp] => (3R)-3-Hydroxypalmitoyl-[acyl-carrier protein]. (3R)-3-Hydroxypalmitoyl-[acyl-carrier protein] + NADP+ <=> 3-Oxohexadecanoyl-[acp] + NADPH + H+ (R04543, EC 1.1.1.100). Catalysed by 3-oxoacyl-[acyl-carrier protein] reductase: NMP99_01680, NMP99_08250, NMP99_08350, NMP99_09155.
(6Z,9Z,12Z,15Z,18Z,21Z)-Tetracosahexaenoyl-CoA => (2E,6Z,9Z,12Z,15Z,18Z,21Z)-Tetracosaheptaenoyl-CoA. (6Z,9Z,12Z,15Z,18Z,21Z)-Tetracosahexaenoyl-CoA + Oxygen <=> (2E,6Z,9Z,12Z,15Z,18Z,21Z)-Tetracosaheptaenoyl-CoA + Hydrogen peroxide (R07934, EC 1.3.3.6). Catalysed by acyl-CoA oxidase: NMP99_08335.
(6Z,9Z,12Z,15Z,18Z)-Tetracosapentaenoyl-CoA => (2E,6Z,9Z,12Z,15Z,18Z)-Tetracosahexaenoyl-CoA. (6Z,9Z,12Z,15Z,18Z)-Tetracosapentaenoyl-CoA + Oxygen <=> (2E,6Z,9Z,12Z,15Z,18Z)-Tetracosahexaenoyl-CoA + Hydrogen peroxide (R07950, EC 1.3.3.6). Catalysed by acyl-CoA oxidase: NMP99_08335.
Hexadecanoic acid => Palmitoyl-CoA. ATP + Hexadecanoic acid + CoA <=> AMP + Palmitoyl-CoA + Diphosphate (R01280, EC 6.2.1.3). Catalysed by long-chain-fatty-acid---CoA ligase: NMP99_04525, NMP99_06370, NMP99_14660, NMP99_14950.
Hexadecanoyl-[acp] => 3-Oxostearoyl-[acp]. Hexadecanoyl-[acp] + Malonyl-[acyl-carrier protein] <=> 3-Oxostearoyl-[acp] + Acyl-carrier protein + CO2 (R07762, EC 2.3.1.179). Catalysed by 3-oxoacyl-[acyl-carrier-protein] synthase II: fabF.
3-Oxostearoyl-[acp] => (3R)-3-Hydroxyoctadecanoyl-[acyl-carrier protein]. 3-Oxostearoyl-[acp] + NADPH + H+ <=> (3R)-3-Hydroxyoctadecanoyl-[acyl-carrier protein] + NADP+ (R07763, EC 1.1.1.100). Catalysed by 3-oxoacyl-[acyl-carrier protein] reductase: NMP99_01680, NMP99_08250, NMP99_08350, NMP99_09155.

Modules complete in this genome
beta-Oxidation, acyl-CoA synthesis (M00086)
